Pyruvate metabolism in Escherichia coli O104 H4 str 11 4632 C3
Subsystem of AGORA2 Escherichia coli O104 H4 str 11 4632 C3, a genome-scale metabolic model of Escherichia coli O104 H4 str 11 4632 C3, version 2.01. It holds 35 reactions and 71 genes.

- (3S)-citramalyl-CoA(5-) <=> H2O + itaconyl-CoA(5-) in the cytosol. L-Citramalyl-CoA hydro-lyase, encoded by EUMG_RS13065.
- Aminoacetaldehyde + H2O + NAD+ <=> Glycine + 2 H+ + NADH in the cytosol. aldehyde dehydrogenase (aminoacetaldehyde, nad[c]) (EC 1.2.1.3), encoded by WP_001075711.1 or WP_000153502.1 or WP_000115944.1 or WP_000183978.1.
- (R)-Acetoin <=> (S)-Acetoin in the cytosol. (R)-Acetoin racemase, encoded by EUMG_RS15015 or WP_000816280.1.
- CO2 + NADH + Succinyl-CoA => 2-Oxoglutarate + CoA + NAD+ in the cytosol. 2-Oxogluterate synthase (EC 1.2.4.2, 1.8.1.4, 2.3.1.61), encoded by EUMG_RS05900 or EUMG_RS05895.
- D-Glyceraldehyde + H+ + NADH <=> Glycerol + NAD+ in the cytosol. alcohol dehydrogenase (glycerol) (EC 1.1.1.1), encoded by (WP_000061766.1 or EUMG_RS02495 or WP_001386983.1 or EUMG_RS12110 or WP_000737352.1 or EUMG_RS10000 or EUMG_RS13840 or EUMG_RS01215 or EUMG_RS28730 or EUMG_RS07680) or WP_001058807.1.
- (S)-lactaldehyde + NAD+ => H+ + methylglyoxal + NADH in the cytosol. Alcohol Dehydrogenase (L-Lactaldehyde) (EC 1.1.1.21, 1.1.1.6), encoded by WP_001058807.1.
- Reduced glutathione + methylglyoxal => (R)-S-lactoylglutathionate(1-) in the cytosol. Lactoylglutathione Lyase (EC 4.4.1.5), encoded by WP_001237796.1 or EUMG_RS24475.
- H2O + (R)-S-lactoylglutathionate(1-) => Reduced glutathione + H+ + D-lactate in the cytosol. Hydroxyacylglutathione Hydrolase (EC 3.1.2.6), encoded by EUMG_RS08330 or WP_001052751.1.
- 2 Ferricytochrome c + D-lactate => 2 Ferrocytochrome C + 2 H+ + Pyruvate in the cytosol. D-Lactate dehydrogenase irreversible (EC 1.1.2.4, 1.1.2.5), encoded by WP_000097390.1 or EUMG_RS21490 or EUMG_RS01660.
- 2-Oxobutanoate + H+ + Pyruvate => (S)-2-Aceto-2-hydroxybutanoate + CO2 in the cytosol. 2-aceto-2-hydroxybutanoate synthase (EC 2.2.1.6), encoded by WP_000168480.1 or WP_001387298.1.
- Propanal + Pyruvate <=> 4-Hydroxy-2-oxohexanoate in the cytosol. 4-hydroxy-2-oxohexanoate pyruvate-lyase (propanal-forming), encoded by EUMG_RS07550 or WP_001013499.1.
- D-lactate + NAD+ <=> H+ + NADH + Pyruvate in the cytosol. D-Lactate Dehydrogenase (EC 1.1.1.28), encoded by (WP_000097390.1 or EUMG_RS21490 or EUMG_RS01660) or (EUMG_RS21490 or EUMG_RS01660 or WP_000097390.1).
- CoA + Pyruvate => Acetyl-CoA + Formate in the cytosol. pyruvate formate lyase (EC 2.3.1.54), encoded by (EUMG_RS05140 or EUMG_RS16265 or EUMG_RS11740) or (EUMG_RS11735 or EUMG_RS04745 or EUMG_RS05135).
- Acetaldehyde + CoA + NAD+ <=> Acetyl-CoA + H+ + NADH in the cytosol. acetaldehyde dehydrogenase (acetylating) (EC 1.2.1.10), encoded by EUMG_RS19905 or EUMG_RS02495 or WP_000044314.1.
- Acetyl-CoA + Carboxybiotin-carboxyl-carrier protein => Holocarboxylase (biotin covalent bound to Lys residue of apoC) + Malonyl-CoA in the cytosol. Acetyl-CoA:carbon-dioxide ligase (ADP-forming) (EC 6.4.1.2), encoded by EUMG_RS20650 and EUMG_RS08475.
- Acetyl-CoA + CO2 + Reduced ferredoxin <=> CoA + Oxidized ferredoxin + H+ + Pyruvate in the cytosol. Pyruvate-flavodoxin oxidoreductase (EC 1.2.7.-) (EC 1.2.7.1), encoded by EUMG_RS01675.
- H2O + Pyruvate + Ubiquinone-8 => Acetate + CO2 + Ubiquinol-8 in the cytosol. pyruvate oxidase (EC 1.2.2.2), encoded by EUMG_RS04900.
- Acetate + ATP <=> Acetyl phosphate + ADP in the cytosol. acetate kinase (EC 2.7.2.1), encoded by (WP_000095707.1 or EUMG_RS20750 or EUMG_RS16260) or EUMG_RS16260.
- Acetyl phosphate + H2O => Acetate + H+ + phosphate in the cytosol. acylphosphatase (2) (EC 3.6.1.7), encoded by EUMG_RS04410.
- Acetate + Diphosphate => Acetyl phosphate + phosphate in the cytosol. Pyrophosphate:acetate phosphotransferase, encoded by WP_000855388.1 or WP_000661649.1 or EUMG_RS07710 or EUMG_RS06755.
- Acetyl-CoA + phosphate <=> Acetyl phosphate + CoA in the cytosol. phosphotransacetylase (EC 2.3.1.8), encoded by EUMG_RS20745 or WP_000086722.1.
- H+ + O2 + phosphate + Pyruvate => Acetyl phosphate + CO2 + Hydrogen peroxide in the cytosol. pyruvate oxidase (EC 1.2.3.3), encoded by WP_000815352.1.
- Formate + H+ => CO2 + Hydrogen in the cytosol. Formate-hydrogen lyase (EC 1.2.1.2, 1.12.1.2), no gene assigned.
- D-lactate + Ubiquinone-8 => Pyruvate + Ubiquinol-8 in the cytosol. D-lactate dehydrogenase (EC 1.1.2.4), encoded by WP_000097390.1 or EUMG_RS21490 or EUMG_RS01660.
- H2O + (S)-lactaldehyde + NAD+ => 2 H+ + L-lactate + NADH in the cytosol. Lactaldehyde Dehydrogenase (EC 1.2.1.22), encoded by EUMG_RS13845 or EUMG_RS01510.
- L-lactate => Acetaldehyde + Formate in the cytosol. S lactate acetaldehyde lyase formate forming, encoded by EUMG_RS09445.
- 2 Ferricytochrome c + L-lactate => 2 Ferrocytochrome C + 2 H+ + Pyruvate in the cytosol. L-Lactate dehydrogenase, irreversible, encoded by EUMG_RS13740.
- L-lactate + Ubiquinone-8 => Pyruvate + Ubiquinol-8 in the cytosol. L-Lactate dehydrogenase (ubiquinone) (EC 1.1.2.3), encoded by EUMG_RS13740.
- L-lactate + Menaquinone 8 => Menaquinol 8 + Pyruvate in the cytosol. L-Lactate dehydrogenase (menaquinone) (EC 1.1.2.3), encoded by EUMG_RS13740.
- glycolaldehyde + H+ + NADH <=> 1,2-Ethanediol + NAD+ in the cytosol. Lactaldehyde reductase (glycolaldehyde), encoded by EUMG_RS18275 or WP_000013588.1.
- L-malate + NADP+ => CO2 + NADPH + Pyruvate in the cytosol. Malic Enzyme (NADP) (EC 1.1.1.40), encoded by EUMG_RS19865 or WP_000342642.1.
- glycerone + Phosphoenolpyruvate => Dihydroxyacetone phosphate + Pyruvate in the cytosol. Dihydroxyacetone phosphotransferase (EC 2.7.1.121), encoded by EUMG_RS02705 or EUMG_RS02705 or EUMG_RS02705 or EUMG_RS02700 or EUMG_RS02705 or EUMG_RS02695.
- Dihydroxyacetone phosphate => methylglyoxal + phosphate in the cytosol. Methylglyoxal Synthase (EC 4.2.3.3), encoded by EUMG_RS04435 or WP_001386685.1.
- CO2 + H2O + Phosphoenolpyruvate => H+ + Oxaloacetate + phosphate in the cytosol. phosphoenolpyruvate carboxylase (EC 4.1.1.31), encoded by EUMG_RS11715 or WP_001005579.1.
- Oxaloacetate + Diphosphate => CO2 + Phosphoenolpyruvate + phosphate in the cytosol. Pyrophosphate:oxaloacetate carboxy-lyase (transphosphorylating), encoded by WP_000122080.1 or EUMG_RS17660.

Genes: EUMG_RS13065, WP_001075711.1, WP_000153502.1, WP_000115944.1, WP_000183978.1, EUMG_RS19905, EUMG_RS02495, WP_000044314.1, EUMG_RS20650, EUMG_RS08475, WP_000168480.1, WP_001387298.1, WP_000095707.1, EUMG_RS20750, EUMG_RS16260, EUMG_RS15015, WP_000816280.1, EUMG_RS04410, EUMG_RS05900, EUMG_RS05895, WP_000061766.1, WP_001386983.1, EUMG_RS12110, WP_000737352.1, EUMG_RS10000, EUMG_RS13840, EUMG_RS01215, EUMG_RS28730, EUMG_RS07680, WP_001058807.1, EUMG_RS02705, EUMG_RS02700, EUMG_RS02695, WP_000097390.1, EUMG_RS21490, EUMG_RS01660, EUMG_RS08330, WP_001052751.1, EUMG_RS07550, WP_001013499.1, EUMG_RS09445, EUMG_RS13845, EUMG_RS01510, EUMG_RS18275, WP_000013588.1, WP_001237796.1, EUMG_RS24475, EUMG_RS13740, EUMG_RS19865, WP_000342642.1, EUMG_RS04435, WP_001386685.1, EUMG_RS05140, EUMG_RS16265, EUMG_RS11740, EUMG_RS11735, EUMG_RS04745, EUMG_RS05135, EUMG_RS01675, EUMG_RS04900, EUMG_RS11715, WP_001005579.1, WP_000855388.1, WP_000661649.1, EUMG_RS07710, EUMG_RS06755, WP_000122080.1, EUMG_RS17660, EUMG_RS20745, WP_000086722.1, WP_000815352.1